Purine metabolism in an organism or community that the file does not name
Subsystem of SRR9220057.asm1 (Gibbons-Lab/2021_microbiome_course_data), a genome-scale metabolic model of an organism or community that the file does not name. It holds 11 reactions and 10 genes.
The model file names no subsystems; reactions are grouped by the subsystem or pathway that their identifiers have in BiGG, VMH, KEGG or MetaCyc, so a group may be only a fragment of its pathway.

- DGDP + H+ + Phosphoenolpyruvate -> DGTP + Pyruvate in the cytosol. DGTP:pyruvate 2-O-phosphotransferase, cytosol (EC 2.7.1.40), encoded by k141_1766_151 or k141_2647_20.
- Allantoin [extracellular space] + H+ [extracellular space] -> Allantoin [cytosol] + H+ [cytosol]. Allantoin transport in via proton symport, encoded by k141_2764_4.
- ATP + Reduced FMN -> DATP + FMN C17H19N4O9P + H2O in the cytosol. ANTDR, encoded by k141_2631_13.
- ATP + Deoxyguanosine -> ADP + DGMP + H+ in the cytosol. Deoxyguanosine kinase (EC 2.7.1.113, 2.7.1.145, 2.7.1.74), encoded by k141_3189_17.
- ATP + GTP + 6 H+ -> AMP + PppGpp in the cytosol. GDPDPKE, encoded by k141_3189_15.
- H2O + PppGpp -> 8 H+ + Phosphate + Guanosine 3',5'-bis(diphosphate) in the cytosol. GDTPR, encoded by k141_1614_45.
- H2O + PppGpp -> GTP + 7 H+ + Diphosphate in the cytosol. PPGPPDPE, encoded by k141_3189_15.
- Guanosine + H2O -> Guanine + D-Ribose in the cytosol. Ribosylpyrimidine nucleosidase (EC 3.2.2.1, 3.2.2.8), encoded by k141_2630_30 or k141_2730_15.
- ATP + IDP <-> ADP + ITP in the cytosol. Nucleoside diphosphate kinase  ATPIDP (EC 2.7.4.6), encoded by k141_1614_65.
- Reduced FMN + GTP -> DGTP + FMN C17H19N4O9P + H2O in the cytosol. RNTR2_2, encoded by k141_2631_13.
- DADP + H+ + Phosphoenolpyruvate -> DATP + Pyruvate in the cytosol. DATP:pyruvate O2-phosphotransferase Purine metabolism EC:2.7.1.40, encoded by k141_2647_20.

Genes: k141_1766_151, k141_2647_20, k141_2764_4, k141_2631_13, k141_3189_17, k141_3189_15, k141_1614_45, k141_2630_30, k141_2730_15, k141_1614_65